miBC2022_Adlercreutzia_agrestimuris_DSM109821-draft (thh32/MiMiC2): guanosine deoxyribonucleotides de novo biosynthesis II
Organism: an organism or community that the file does not name
4 reactions and 1 gene.

reaction | equation | compartment | EC | gene rule | PMID
rxn90013_c0: Anaerobic Adenosine desoxribonucleotide-triphosphate reductase | H+ + ATP + Formate -> CO2 + H2O + dATP | cytosol | 1.1.98.6 | NODE_2_length_567955_cov_523.335866_70373_72673 | -
rxn90014_c0: Anaerobic Cytosine desoxribonucleotide-triphosphate reductase | H+ + Formate + CTP -> CO2 + H2O + dCTP | cytosol | 1.1.98.6 | NODE_2_length_567955_cov_523.335866_70373_72673 | -
rxn90015_c0: Anaerobic Guanine desoxribonucleotide-triphosphate reductase | H+ + Formate + GTP -> CO2 + H2O + dGTP | cytosol | 1.1.98.6 | NODE_2_length_567955_cov_523.335866_70373_72673 | -
rxn90016_c0: Anaerobic Uridine desoxribonucleotide-triphosphate reductase | H+ + Formate + UTP -> CO2 + H2O + dUTP | cytosol | 1.1.98.6 | NODE_2_length_567955_cov_523.335866_70373_72673 | -